Path2Models BMID000000141471: Tetracycline biosynthesis
Organism: Streptococcus pseudopneumoniae (strain IS7493)
1 reaction and 4 genes.
The model assigns no subsystems; reactions are grouped by the KEGG pathway of their KEGG reaction, so a group may be only a fragment of its pathway. Arrows are two-way because the pipeline did not curate directions.

- H(+) + malonyl-CoA(5-) + ADP + phosphate <=> acetyl-CoA(4-) + ATP + bicarbonate in the intracellular. Acetyl-CoA:carbon-dioxide ligase (ADP-forming) (EC 6.4.1.2), encoded by accB or accC or accD or SPPN_RS02665. KEGG R00742.